One subsystem of Path2Models BMID000000140813, a genome-scale metabolic model of Thermotoga thermarum DSM 5069: 9 reactions and 6 genes.
The model assigns no subsystems; reactions are grouped by the KEGG pathway of their KEGG reaction, so a group may be only a fragment of its pathway. Arrows are two-way because the pipeline did not curate directions.

- H(+) + AMP + Holo-[carboxylase] <-> biotinyl-5'-AMP + Apo-[carboxylase] in the intracellular. Biotinyl-5'-AMP:apo-[carboxylase] ligase (AMP-forming) (EC 6.3.4.10, 6.3.4.11, 6.3.4.15, 6.3.4.9), encoded by Theth_0885.
- H(+) + ATP + biotin <-> diphosphate(3-) + biotinyl-5'-AMP in the intracellular. biotin:CoA ligase (AMP-forming) (EC 6.2.1.11, 6.3.4.10, 6.3.4.11, 6.3.4.15, 6.3.4.9), encoded by Theth_0885.
- 2 H(+) + dethiobiotin(1-) + 2 S-adenosyl-L-methionine + 2 e(-) + a sulfur acceptor <-> biotin + 2 5'-deoxyadenosine + 2 L-methionine zwitterion in the intracellular. dethiobiotin:sulfur sulfurtransferase (EC 2.8.1.6), encoded by Theth_0106 or Theth_1282.
- H(+) + NADPH + 3-Ketoglutaryl-[acp] methyl ester <-> NADP(+) + 3-Hydroxyglutaryl-[acp] methyl ester in the intracellular. 3-hydroxyglutaryl-[acp]-methyl-ester:NADP+ oxidoreductase (EC 1.1.1.100), encoded by Theth_1247.
- H2O + Enoylglutaryl-[acp] methyl ester <-> 3-Hydroxyglutaryl-[acp] methyl ester in the intracellular. 3-hydroxyglutaryl-[acp]-methyl-ester hydro-lyase (EC 4.2.1.59), encoded by Theth_0817.
- H(+) + NADPH + 3-Ketopimeloyl-[acp] methyl ester <-> NADP(+) + 3-Hydroxypimeloyl-[acp] methyl ester in the intracellular. 3-hydroxypimeloyl-[acp]-methyl-ester:NADP+ oxidoreductase (EC 1.1.1.100), encoded by Theth_1247.
- H2O + Enoylpimeloyl-[acp] methyl ester <-> 3-Hydroxypimeloyl-[acp] methyl ester in the intracellular. 3-hydroxypimeloyl-[acp]-methyl-ester hydro-lyase (EC 4.2.1.59), encoded by Theth_0817.
- CO(2) + holo-[acyl-carrier protein] + 3-Ketopimeloyl-[acp] methyl ester <-> carboxyacetyl-[acyl-carrier protein] + Glutaryl-[acp] methyl ester in the intracellular. glutaryl-[acp]-methyl-ester:malonyl-[acyl-carrier protein] C-acyltransferase (decarboxylating) (EC 2.3.1.179, 2.3.1.41), encoded by Theth_0816.
- CO(2) + holo-[acyl-carrier protein] + 3-Ketoglutaryl-[acp] methyl ester <-> carboxyacetyl-[acyl-carrier protein] + Malonyl-[acp] methyl ester in the intracellular. malonyl-[acyl-carrier protein]-methyl-ester:malonyl-[acyl-carrier protein] C-acyltransferase (EC 2.3.1.179, 2.3.1.41), encoded by Theth_0816.

Subsystem: Biotin metabolism